AGORA2 Aeromonas dhakensis 277: Reactions with no subsystem
Organism: Aeromonas dhakensis 277
27 reactions and 17 genes.

- ADP [cytosol] + 4 H+ [periplasm] + phosphate [cytosol] → ATP [cytosol] + H2O [cytosol] + 3 H+ [cytosol]. ATP synthase (four protons for one ATP), periplasmatic, no gene assigned.
- 2 H+ [cytosol] + 0.5 O2 [cytosol] + Ubiquinol-8 [cytosol] → H2O [cytosol] + 2 H+ [periplasm] + Ubiquinone-8 [cytosol]. cytochrome oxidase bd (ubiquinol-8: 2 protons), periplasmatic, no gene assigned.
- Formate [cytosol] + 3 H+ [cytosol] + Ubiquinone-8 [cytosol] → CO2 [cytosol] + 2 H+ [periplasm] + Ubiquinol-8 [cytosol]. formate dehydrogenase (quinone-8: 2 protons), periplasmatic, no gene assigned.
- 2 Fe2+ + H+ + NAD+ ⇌ 2 Fe3+ + NADH in the cytosol. Fe2 NAD oxidoreductase, encoded by F883_RS0113560.
- 0.0030965 10-Formyltetrahydrofolate + 0.0030965 2-Demethylmenaquinone 8 + 0.0030965 5-Methyltetrahydrofolate + 0.0030965 acyl carrier protein + 0.025011 Peptidoglycan polymer (n subunits) + 0.0030965 Adenosylcobalamin + 0.42793 L-alanine + 0.0030965 S-Adenosyl-L-methionine + 0.2467 L-arginine + 0.20083 L-asparagine + 0.20083 L-aspartate + 40.1102 ATP + 0.0030965 calcium(2+) + 0.0030965 Chloride + 0.010648 cardiolipin (tetraoctadecanoyl, n-C18:0) + 0.010648 cardiolipin (14-methyl-hexadecanoyl, anteiso-C17) + 0.010648 cardiolipin (15-methyl-hexadecanoyl, iso-C17) + 0.0030965 CoA + 0.0030965 Co2+ + 0.025011 core oligosaccharide lipid A + 0.084104 CTP + 0.0030965 Cu2+ + 0.076147 L-cysteine + 0.012302 dATP + 0.019735 dCTP + 0.019735 dGTP + DNA replication + 0.02504 dTDP-L-rhamnose + 0.012302 dTTP + 0.0030965 FAD + 0.0030965 Fe2+ + 0.0030965 Fe3+ + 0.21909 L-glutamine + 0.21909 L-glutamate + 0.50987 Glycine + 0.0030965 Reduced glutathione + 0.13541 GTP + 35.5403 H2O + 0.079264 L-histidine + 0.2418 L-isoleucine + 0.0030965 potassium + 0.02504 KDO(2)-lipid IV(A) with laurate + 0.37539 L-leucine + 0.28544 L-lysine + 0.1278 L-methionine + 0.0030965 magnesium + 0.0030965 Mn2+ + 0.0030965 Menaquinone 8 + 0.0030965 NAD+ + 0.0030965 NADP+ + 0.010648 phosphatidylethanolamine (dioctadecanoyl, n-C18:0) + 0.010648 Phosphatidylethanolamine (14-methyl-hexadecanoyl, anteiso-C17) + 0.010648 Phosphatidylethanolamine (15-methyl-hexadecanoyl, iso-C17) + 0.010648 Phosphatidylglycerol (dioctadecanoyl, n-C18:0) + 0.010648 Phosphatidylglycerol (14-methyl-hexadecanoyl, anteiso-C17) + 0.010648 Phosphatidylglycerol (15-methyl-hexadecanoyl, iso-C17) + 0.15452 L-phenylalanine + 0.0030965 Protoheme + 0.18435 L-proline + Protein biosynthesis + 0.0030965 Putrescine + 0.0030965 Pyridoxal 5-phosphate + 0.0030965 Ubiquinone-8 + 0.0030965 Riboflavin + RNA transcription + 0.17946 L-serine + 0.0030965 Siroheme + 0.0030965 sulfate + 0.0030965 Spermidine + 0.0030965 5,6,7,8-Tetrahydrofolate + 0.0030965 Thiamine diphosphate + 0.21107 L-threonine + 0.047202 L-tryptophan + 0.12068 L-tyrosine + 0.025011 Undecaprenyl diphosphate + 0.090832 UTP + 0.35223 L-valine + 0.0030965 Zinc → 0.025011 Peptidoglycan polymer (n-1 subunits) + 40 ADP + 0.0030965 apoprotein + Produced biomass + 0.0030965 Cobinamide + 0.0030965 5,6-Dimethylbenzimidazole + 40 H+ + 39.9969 phosphate + 0.48459 Diphosphate in the cytosol. bio1, no gene assigned.
- H+ + NADH + Riboflavin → NAD+ + Reduced riboflavin in the cytosol. flavin reductase (NAD) (EC 1.5.1.36, 1.5.1.41), encoded by F883_RS0107865.
- Reduced ferredoxin + NADP+ → Oxidized ferredoxin + H+ + NADPH in the cytosol. frdo (EC 1.18.1.2), encoded by F883_RS0111385 or WP_017787526.1.
- Hydrogen [cytosol] + 2 H+ [cytosol] + Ubiquinone-8 [cytosol] → 2 H+ [periplasm] + Ubiquinol-8 [cytosol]. hydrogenase (ubiquinone-8: 2 protons), periplasmatic, no gene assigned.
- H+ + NADH + Ubiquinone-8 → NAD+ + Ubiquinol-8 in the cytosol. NADH dehydrogenase (ubiquinone-8 ) (EC 1.6.5.3), encoded by WP_010633673.1 or F883_RS0107595 or F883_RS0105185.
- 4.5 H+ [cytosol] + NADH [cytosol] + Ubiquinone-8 [cytosol] → 3.5 H+ [periplasm] + NAD+ [cytosol] + Ubiquinol-8 [cytosol]. NADH dehydrogenase (ubiquinone-8 & 3.5 protons), periplasmatic, no gene assigned.
- Nitrate [periplasm] + Ubiquinol-8 [cytosol] → H2O [periplasm] + Nitrite [periplasm] + Ubiquinone-8 [cytosol]. Respiratory nitrate reductase, periplasmic (Ubiquinol), periplasmatic, no gene assigned.
- 2 H+ [periplasm] + 3 Menaquinol 8 [cytosol] + Nitrite [periplasm] → 2 H2O [periplasm] + 3 Menaquinone 8 [cytosol] + Ammonium [periplasm]. Ammonia-forming cytochrome c nitrite reductase, periplasmic (Menaquinol), periplasmatic, no gene assigned.
- Hydrogen [cytosol] + 2 H+ [cytosol] + Menaquinone 8 [cytosol] → 2 H+ [periplasm] + Menaquinol 8 [cytosol]. Hydrogenase (menaquinone8: 2 protons), periplasmatic, no gene assigned.
- 4 H+ [cytosol] + Menaquinol 8 [cytosol] + 0.5 O2 [cytosol] → H2O [cytosol] + 4 H+ [periplasm] + Menaquinone 8 [cytosol]. Cytochrome oxidase, proton pump (Menaquinol), periplasmatic, no gene assigned.
- H+ + Menaquinone 8 + NADH → Menaquinol 8 + NAD+ in the cytosol. NADH dehydrogenase (menaquinone-8 & 0 protons) (EC 1.6.5.3), encoded by WP_010633673.1 or F883_RS0105185 or F883_RS0107595.
- 2 H+ [cytosol] + Menaquinol 8 [cytosol] + 0.5 O2 [cytosol] → H2O [cytosol] + 2 H+ [periplasm] + Menaquinone 8 [cytosol]. cytochrome oxidase bd (menaquinol-8: 2 protons), periplasmatic, no gene assigned.
- Menaquinol 8 [cytosol] + Nitrate [periplasm] → H2O [periplasm] + Menaquinone 8 [cytosol] + Nitrite [periplasm]. Respiratory nitrate reductase, periplasmic (Menaquinol), periplasmatic, no gene assigned.
- 2 H+ [periplasm] + Nitrite [periplasm] + 3 Ubiquinol-8 [cytosol] → 2 H2O [periplasm] + Ammonium [periplasm] + 3 Ubiquinone-8 [cytosol]. Ammonia-forming cytochrome c nitrite reductase, periplasmic (Ubiquinol), periplasmatic, no gene assigned.
- H+ [periplasm] + Menaquinol 8 [cytosol] + Trimethylamine N-oxide [periplasm] → H2O [periplasm] + Menaquinone 8 [cytosol] + trimethylamine [periplasm]. Trimethylamine N-oxide reductase menaquinol 8 (extracellular) irreversible, periplasmatic, no gene assigned.
- Glycerol 3-phosphate + Chinone ⇌ Dihydroxyacetone phosphate + Hydroquinone in the cytosol. sn-glycerol 3-phosphate:quinone oxidoreductase, encoded by WP_017781731.1.
- 2 Ferrocytochrome C + 2 H+ + 0.5 O2 → 2 Ferricytochrome c + H2O in the cytosol. cytochrome-c oxidase (2 protons) (EC 1.9.3.1), encoded by F883_RS0116130 or F883_RS0116135 or F883_RS0116140 or F883_RS0116145.
- 6 Ferricytochrome c + 2 H2O + Ammonium ⇌ 6 Ferrocytochrome C + 8 H+ + Nitrite in the cytosol. Cytochrome c nitrite reductase (EC 1.7.2.2), encoded by F883_RS0108420.
- 5 H+ + 3 NADH + Nitrite → 2 H2O + 3 NAD+ + Ammonium in the cytosol. nitrite Reductase (NADH) (EC 1.7.1.15), encoded by 1268080.3.1467_52.peg or 1268080.3.1468_49.peg.
- 5 H+ + 3 NADPH + Nitrite → 2 H2O + 3 NADP+ + Ammonium in the cytosol. Nitrite reductase (NADP) (EC 1.7.1.4), encoded by 1268080.3.1467_52.peg or 1268080.3.1468_49.peg.
- 2-Demethylmenaquinone 8 + Hydrogen → 2-Demethylmenaquinol 8 in the cytosol. Hydrogenase (Demethylmenaquinone-8: 2 protons) (EC 1.12.99.6), encoded by F883_RS0105420 and F883_RS0105435.
- 2-Demethylmenaquinol 8 [cytosol] + H+ [periplasm] + Trimethylamine N-oxide [periplasm] → 2-Demethylmenaquinone 8 [cytosol] + H2O [periplasm] + trimethylamine [periplasm]. Trimethylamine-N-oxide reductase (2-demethylmenaquinone), periplasmatic, no gene assigned.
- 2-Demethylmenaquinone 8 + H+ + NADH → 2-Demethylmenaquinol 8 + NAD+ in the cytosol. NADH dehydrogenase (demethylmenaquinone-8 & 0 protons) (EC 1.6.5.3), encoded by WP_010633673.1 or F883_RS0105185 or F883_RS0107595.